Transport, extracellular in Bifidobacterium animalis subsp lactis DSM 10140
Subsystem of EMBL GEMs Bifidobacterium animalis subsp lactis DSM 10140, a genome-scale metabolic model of Bifidobacterium animalis subsp lactis DSM 10140. It holds 28 reactions and 12 genes.
The model file names no subsystems; reactions are grouped by the subsystem or pathway that their identifiers have in BiGG, VMH, KEGG or MetaCyc, so a group may be only a fragment of its pathway.

- Acetaldehyde [extracellular space] <-> Acetaldehyde [cytosol]. Acetaldehyde reversible transport, spontaneous (no gene).
- L-Arginine [extracellular space] + H+ [extracellular space] -> L-Arginine [cytosol] + H+ [cytosol]. L arganine reversible transport via proton symport, encoded by WP_012619704.1.
- Benzoate [extracellular space] <-> Benzoate [cytosol]. Benzoate transport (diffusion), spontaneous (no gene).
- CO2 [extracellular space] <-> CO2 [cytosol]. CO2 transporter via diffusion, spontaneous (no gene).
- Ethanolamine [extracellular space] <-> Ethanolamine [cytosol]. Ethanolamine transport via diffusion  extracellular, no gene assigned.
- D-Glyceraldehyde [extracellular space] <-> D-Glyceraldehyde [cytosol]. Glyceraldehyde facilitated diffusion, no gene assigned.
- Glycerol [cytosol] <-> Glycerol [extracellular space]. Glycerol transport via channel, encoded by WP_004219099.1.
- Glycine [extracellular space] + H+ [extracellular space] <-> Glycine [cytosol] + H+ [cytosol]. Glycine reversible transport via proton symport, encoded by WP_004268961.1.
- Guanosine [extracellular space] + H+ [extracellular space] -> Guanosine [cytosol] + H+ [cytosol]. Guanosine transport in via proton symport, no gene assigned.
- Guanine [extracellular space] + H+ [extracellular space] -> Guanine [cytosol] + H+ [cytosol]. Guanine reversible transport via proton symport, encoded by WP_004268509.1.
- H2O [extracellular space] <-> H2O [cytosol]. H2O transport via diffusion, encoded by WP_004217966.1 (can also be spontaneous).
- Hydrogen sulfide [extracellular space] <-> Hydrogen sulfide [cytosol]. H2St, spontaneous (no gene).
- H+ [extracellular space] + Hypoxanthine [extracellular space] -> H+ [cytosol] + Hypoxanthine [cytosol]. Hypoxanthine reversible transport via proton symport, encoded by WP_004268509.1.
- H+ [extracellular space] + Potassium [extracellular space] -> H+ [cytosol] + Potassium [cytosol]. Potassium reversible transport  via proton symport, encoded by WP_004218061.1 or WP_004219239.1.
- H+ [extracellular space] + Lactose [extracellular space] <-> H+ [cytosol] + Lactose [cytosol]. Lactose transport via proton symport, no gene assigned.
- H+ [extracellular space] + Melibiose [extracellular space] -> H+ [cytosol] + Melibiose [cytosol]. Melibiose transport in via symport, encoded by WP_004268765.1.
- Nicotinate [extracellular space] -> Nicotinate [cytosol]. Nicotinic acid transport, no gene assigned.
- Sodium [cytosol] + H+ [extracellular space] -> H+ [cytosol] + Sodium [extracellular space]. Sodium proton antiporter  HNA is 11, encoded by WP_004218973.1.
- Ammonium [extracellular space] <-> Ammonium [cytosol]. Ammonia reversible transport, encoded by WP_004218495.1 (can also be spontaneous).
- Nitric oxide [extracellular space] <-> Nitric oxide [cytosol]. NO transport (diffusion), no gene assigned.
- O2 [extracellular space] <-> O2 [cytosol]. O2 transport  diffusion, spontaneous (no gene).
- H+ [extracellular space] + L-Proline [extracellular space] <-> H+ [cytosol] + L-Proline [cytosol]. L proline reversible transport via proton symport, encoded by WP_004218458.1.
- Ornithine [cytosol] + Putrescine [extracellular space] <-> Putrescine [cytosol] + Ornithine [extracellular space]. Putrescine/ornithine antiporter, no gene assigned.
- 2 Sodium [extracellular space] + Sulfate [extracellular space] -> 2 Sodium [cytosol] + Sulfate [cytosol]. SO4t4 2, no gene assigned.
- Spermidine [cytosol] + H+ [extracellular space] -> H+ [cytosol] + Spermidine [extracellular space]. Spermidine transport out via proton antiport, encoded by WP_004219035.1.
- H+ [extracellular space] + Succinate [extracellular space] <-> H+ [cytosol] + Succinate [cytosol]. Succinate transport via proton symport, no gene assigned.
- H+ [extracellular space] + Thiamin [extracellular space] -> H+ [cytosol] + Thiamin [cytosol]. Thiamine transport in via proton symport, no gene assigned.
- H+ [extracellular space] + Xanthosine [extracellular space] <-> H+ [cytosol] + Xanthosine [cytosol]. Xanthosine transport in via proton symport, no gene assigned.